Ubiquinone and other terpenoid-quinone biosynthesis in Prevotella melaninogenica ATCC 25845
Subsystem of AGORA2 Prevotella melaninogenica ATCC 25845, a genome-scale metabolic model of Prevotella melaninogenica ATCC 25845, version 2.01. It holds 12 reactions and 11 genes.
Reactions are grouped by the subsystem they have in other AGORA2 strains.

1. S-adenosylmethione:2-demthylmenaquinole methyltransferase (menaquinone 8), EC 2.1.1.163
   2-Demethylmenaquinol 8 + S-Adenosyl-L-methionine → S-Adenosyl-L-homocysteine + H+ + Menaquinol 8  (cytoplasm)
   Genes: 553174.3.peg.643

2. S-adenosylmethione:2-demthylmenaquinone methyltransferase (menaquinone 8)
   2-Demethylmenaquinone 8 + S-Adenosyl-L-methionine ⇌ S-Adenosyl-L-homocysteine + H+ + Menaquinone 8  (cytoplasm)
   Genes: 553174.6.1701.peg

3. isochorismate synthase, EC 5.4.99.6
   chorismate ⇌ Isochorismate  (cytoplasm)
   Genes: 553174.6.1036.peg

4. 2-succinyl-5-enolpyruvyl-6-hydroxy-3-cyclohexene-1-carboxylic-acid synthase, EC 2.2.1.9
   2-Oxoglutarate + H+ + Isochorismate → 2-Succinyl-5-enolpyruvyl-6-hydroxy-3-cyclohexene-1-carboxylate + CO2  (cytoplasm)
   Genes: 553174.6.1037.peg

5. 2-succinyl-6-hydroxy-2,4-cyclohexadiene-1-carboxylate synthase, EC 4.2.99.20
   2-Succinyl-5-enolpyruvyl-6-hydroxy-3-cyclohexene-1-carboxylate → 2-Succinyl-6-hydroxy-2,4-cyclohexadiene-1-carboxylate + Pyruvate  (cytoplasm)
   Genes: 553174.6.377.peg

6. O-succinylbenzoate-CoA synthase, EC 4.2.1.-
   2-Succinyl-6-hydroxy-2,4-cyclohexadiene-1-carboxylate → H2O + o-Succinylbenzoate  (cytoplasm)
   Genes: 553174.6.1040.peg

7. o-succinylbenzoate-CoA ligase, EC 6.2.1.26
   ATP + CoA + o-Succinylbenzoate → AMP + Diphosphate + O-Succinylbenzoyl-CoA  (cytoplasm)
   Genes: 553174.6.1041.peg

8. 1,4-dihydroxy-2-naphthoyl-CoA synthase
   H+ + O-Succinylbenzoyl-CoA → 1,4-Dihydroxy-2-naphthoyl-CoA + H2O  (cytoplasm)
   Genes: 553174.3.peg.2047

9. 1,4-dihydroxy-2-naphthoyl-CoA hydrolase
   1,4-Dihydroxy-2-naphthoyl-CoA + H2O → CoA + 1,4-Dihydroxy-2-naphthoate + H+  (cytoplasm)
   Genes: 553174.6.1035.peg

10. 1,4-dihydroxy-2-naphthoate octaprenyltransferase
   1,4-Dihydroxy-2-naphthoate + all-trans-Octaprenyl diphosphate → 2-Demethylmenaquinone 8 + CO2 + H+ + Diphosphate  (cytoplasm)
   Genes: 553174.6.2099.peg

11. naphthoate synthase, EC 4.1.3.36
   O-Succinylbenzoyl-CoA → CoA + 1,4-Dihydroxy-2-naphthoate  (cytoplasm)
   Genes: 553174.6.1038.peg

12. 2-Octaprenyl-6-methoxy-benzoquinol methylase, EC 2.1.1.201
   2-Octaprenyl-6-methoxy-1,4-benzoquinol + S-Adenosyl-L-methionine → 2-Octaprenyl-3-methyl-6-methoxy- 1,4-benzoquinol + S-Adenosyl-L-homocysteine + H+  (cytoplasm)
   Genes: 553174.3.peg.643

Genes: 553174.3.peg.643, 553174.6.1701.peg, 553174.6.2099.peg, 553174.3.peg.2047, 553174.6.1036.peg, 553174.6.1035.peg, 553174.6.1038.peg, 553174.6.1037.peg, 553174.6.377.peg, 553174.6.1041.peg, 553174.6.1040.peg